Exchange and demand reactions in an organism or community that the file does not name
Subsystem of KurataWT (carothersresearch/ECFERS), a genome-scale metabolic model of an organism or community that the file does not name. It holds 94 reactions.

Boundary reactions, default, both ways: AcCoA; E4P; F6P; FUM; G6P; GAP; OAA; PEP; PYR; R5P; SUC; aKG; sixPG; sixPGL; ACEex; AcCoA; AcP; AceK; Acs; Cs; E4P; F6P; FBP; FUM; Fba; Fbp; Fum; G6P; GAP; Gapdh; GLC; GLCex; GLCfeed; GOX; Glk; Icdh; IcdhP; ICIT; Icl; KDPG; MAL; Mdh; Ms; MaeB; OAA; Pdh; PEP; PYR; Pck; Pfk; Ppc; Pps; Pyk; R5P; RU5P; S7P; Sdh; SUC; X; X5P; aKG; akgdh; cAMP; AcP; ACEex; AcCoA; ACEex; cAMP; cAMP; Icl; Ms; AceK; Acs; Fba; Fbp; Fum; GAP; Glk; Cs; Icdh; Pdh; MaeB; Mdh; Pck; Pfk; Ppc; Pps; Pyk; Sdh; akgdh; GLC; GLCex; GLCex; X.